bin_51_operams (gzampieri/coco_paper), a genome-scale metabolic model of an organism or community that the file does not name: subsystems with one or two reactions
The model file names no subsystems; reactions are grouped by the subsystem or pathway that their identifiers have in BiGG, VMH, KEGG or MetaCyc, so a group may be only a fragment of its pathway.

Aminosugars metabolism
- N-Acetyl-D-glucosamine 6-phosphate <=> N-Acetyl-D-glucosamine 1-phosphate in the cytosol. Phosphoacetylglucosamine mutase (EC 5.4.2.3), no gene assigned.

Propanoate metabolism
- ATP + CoA + Propionate (n-C3:0) => AMP + Propanoyl-CoA + Diphosphate in the cytosol. Acetyl-CoA synthase (propionate) (EC 6.2.1.17), no gene assigned.
- ATP + Bicarbonate + Propanoyl-CoA => ADP + H+ + (S)-Methylmalonyl-CoA + Phosphate in the cytosol. Propionyl-CoA carboxylase (EC 6.4.1.3), encoded by bin_51_operams__5_81.

Thiamine metabolism
- 5-amino-1-(5-phospho-D-ribosyl)imidazole + 2 H+ => 4-Amino-5-hydroxymethyl-2-methylpyrimidine + Glycolaldehyde + Phosphate in the cytosol. 4 amino 5 hydroxymethyl 2 methylpyrimidine synthetase, no gene assigned.

IMP Biosynthesis
- 5-amino-1-(5-phospho-D-ribosyl)imidazole + CO2 <=> 5-amino-1-(5-phospho-D-ribosyl)imidazole-4-carboxylate + H+ in the cytosol. Phosphoribosylaminoimidazole carboxylase (EC 4.1.1.21), encoded by bin_51_operams__3_83.

Tryptophan metabolism
- H2O + NAD+ + Indole 3 acetaldehyde => 2 H+ + NADH + Indole 3 acetate in the cytosol. Aldehyde dehydrogenase (indole-3-acetaldehyde, NAD) (EC 1.2.1.3), no gene assigned.
- 2-Oxoglutarate + L-Tryptophan <=> L-Glutamate + Indolepyruvate in the cytosol. Tryptophan transaminase (EC 2.6.1.27), encoded by bin_51_operams__1_210 or bin_51_operams__2_109.

Glycine, serine and threonine metabolism
- Betaine aldehyde + H2O + NAD+ => Glycine betaine + 2 H+ + NADH in the cytosol. Betaine-aldehyde dehydrogenase (EC 1.2.1.8), no gene assigned.

Cellulose Metabolism
- Phosphate + Cellobiose <=> D-Glucose 1-phosphate + D-Glucose in the cytosol. Cellobiose phosphorylase (EC 2.4.1.20), encoded by bin_51_operams__1_170.

Other Amino Acid Metabolism
- Choline + NAD+ => Betaine aldehyde + H+ + NADH in the cytosol. Choline dehydrogenase (EC 1.1.1.1), no gene assigned.

Alternate Carbon and Nitrogen source, Amines and Polyamines Metabolism
- H2O + Choline sulfate => Choline + H+ + Sulfate in the cytosol. CHOLINE-SULFATASE-RXN (EC 3.1.6.6), no gene assigned.

cyanophycin metabolism
- 2 H2O + Cyanophycin (multi-Larginyl-poli [L--aspartic acid]) polimer (n+2) => L-Arginine + L-Aspartate + Cyanophycin (multi-Larginyl-poli [L--aspartic acid]) polimer (n) in the cytosol. Cyanophycinase, encoded by bin_51_operams__6_7.
- L-Arginine + L-Aspartate + 2 ATP + Cyanophycin (multi-Larginyl-poli [L--aspartic acid]) polimer (n) => 2 ADP + 2 H+ + 2 Phosphate + Cyanophycin (multi-Larginyl-poli [L--aspartic acid]) polimer (n+2) in the cytosol. Cyanophycin sinthetase, encoded by bin_51_operams__6_8.

Pyrimidine metabolism
- DCMP + H+ + H2O <=> DUMP + Ammonium in the cytosol. DCMP deaminase (EC 3.5.4.12), encoded by bin_51_operams__4_47.
- ITP + Uridine => H+ + IDP + UMP in the cytosol. Uridine kinase (ITP:Uridine) (EC 2.7.1.48), encoded by bin_51_operams__7_58.

Polyprenyl Metabolism
- Farnesyl diphosphate + 7 Isopentenyl diphosphate => 7 Diphosphate + All trans Decaprenyl diphosphate in the cytosol. Decaprenyl synthase (EC 2.5.1.91), encoded by bin_51_operams__3_115.
- Isopentenyl diphosphate + All trans Decaprenyl diphosphate => Diphosphate + Undecaprenyl diphosphate in the cytosol. Undecaprenyl-diphosphate synthase, encoded by bin_51_operams__3_115.

Fatty acid activation
- ATP + CoA + Octadecanoate (n-C18:0) => AMP + Diphosphate + Stearoyl-CoA (n-C18:0CoA) in the cytosol. Fatty acid  CoA ligase  octadecanoate (EC 6.2.1.3), no gene assigned.

Transport, Outer Membrane
- Fe-enterobactin [extracellular space] + H+ [periplasm] => H+ [cytosol] + Fe-enterobactin [periplasm]. Fe-enterobactin transport via ton system (extracellular), no gene assigned.
- 4-Hydroxyphenylacetate [extracellular space] <=> 4-Hydroxyphenylacetate [periplasm]. 4-hydroxyphenylacetate transport via diffusion (extracellular to periplasm), encoded by bin_51_operams__4_104.

Glyoxylate Metabolism
- 2 Glyoxylate + H+ => 2-Hydroxy-3-oxopropanoate + CO2 in the cytosol. Glyoxalate carboligase (EC 4.1.1.47), encoded by bin_51_operams__1_239.

Nitrite metabolism
- 2 H+ + NADH + Hydroxylamine => H2O + NAD+ + Ammonium in the cytosol. Hydroxylamine reductase (EC 1.7.99.1), encoded by bin_51_operams__2_114.

Butanoate metabolism
- CO2 + H2O <=> H+ + Bicarbonate in the cytosol. HCO3 equilibration reaction (EC 4.2.1.1), spontaneous (no gene).

Central Metabolism
- Myo-Inositol + NAD+ => H+ + NADH + 2-Inosose in the cytosol. Inositol 2-dehydrogenase (EC 1.1.1.18), encoded by bin_51_operams__1_111.
- ATP + Phosphate + Pyruvate => AMP + H+ + Phosphoenolpyruvate + Diphosphate in the cytosol. Pyruvate,phosphate dikinase. (EC 2.7.9.1), encoded by bin_51_operams__9_62.

Lipids
- Acetyl-CoA + 17 H+ + 6 Malonyl-CoA + 12 NADPH => 6 CO2 + 7 CoA + 5 H2O + 12 NADP+ + Tetradecanoate (n-C14:0) in the cytosol. B-ketoacyl synthetase (n-C14:0) (EC 2.3.1.41), encoded by (bin_51_operams__1_135 and bin_51_operams__1_138 and bin_51_operams__1_140 and bin_51_operams__1_245) or (bin_51_operams__1_138 and bin_51_operams__1_140 and bin_51_operams__1_141 and bin_51_operams__1_245).

Fatty acid elongation
- Acetyl-CoA + 20 H+ + 7 Malonyl-CoA + 14 NADPH => 7 CO2 + 8 CoA + 6 H2O + Hexadecanoate (n-C16:0) + 14 NADP+ in the cytosol. B-ketoacyl synthetase (palmitate, n-C16:0) (EC 2.3.1.85), encoded by (bin_51_operams__1_138 and bin_51_operams__1_140 and bin_51_operams__1_245) or (bin_51_operams__1_138 and bin_51_operams__1_140 and bin_51_operams__1_141 and bin_51_operams__1_245).

Carbohydrates and related molecules
- 2-Methylcitrate <=> Methylisocitrate in the cytosol. Methyl cis aconitase, no gene assigned.

Vitamins and Cofactor Biosynthesis
- 2-C-methyl-D-erythritol 2,4-cyclodiphosphate + H+ + Ferredoxin (reduced form 4:2) => 1-hydroxy-2-methyl-2-(E)-butenyl 4-diphosphate + H2O + Ferredoxin (oxidized form 4:2) in the cytosol. 2C-methyl-D-erythritol 2,4 cyclodiphosphate dehydratase, encoded by bin_51_operams__3_111.

1 2 Propanediol Catabolism
- CoA + NAD+ + Propanal <=> H+ + NADH + Propanoyl-CoA in the cytosol. Methylmalonate-semialdehyde dehydrogenase (propanol) (EC 1.2.1.87), encoded by bin_51_operams__17_1.

Membrane bioenergetics
- H+ + NADH + Menaquinone 7 => NAD+ + Menaquinol 7 in the cytosol. NADH dehydrogenase  Menaquinone 7  no proton, encoded by bin_51_operams__10_29.
- 2 H+ [cytosol] + Nitrate [cytosol] + Menaquinol 7 [cytosol] => H2O [cytosol] + Nitrite [cytosol] + 2 H+ [extracellular space] + Menaquinone 7 [cytosol]. Nitrate reductase, no gene assigned.

NAD Metabolism
- ATP + Deamino-NAD+ + L-Glutamine + H2O => AMP + L-Glutamate + H+ + NAD+ + Diphosphate in the cytosol. Nicotinate-mononucleotide adenylyltransferase (EC 6.3.5.1), encoded by bin_51_operams__5_118.
- Phosphate + N Ribosylnicotinamide C11H15N2O5 <=> H+ + Nicotinamide + Alpha-D-Ribose 1-phosphate in the cytosol. Purine nucleoside phosphorylase (EC 2.4.2.1), encoded by bin_51_operams__7_56.

Nicotinate and nicotinamide metabolism
- H+ + Nicotinate + 5-Phospho-alpha-D-ribose 1-diphosphate => Nicotinate D-ribonucleotide + Diphosphate in the cytosol. NAPRTase (EC 2.4.2.11), encoded by bin_51_operams__5_92.

Biomass and maintenance functions
- ATP + H2O => ADP + H+ + Phosphate in the cytosol. Nucleoside-triphosphatase (ATP) (EC 3.6.4.9), encoded by bin_51_operams__1_271 or bin_51_operams__5_65 or bin_51_operams__6_30.
- ATP + H2O => ADP + H+ + Phosphate in the cytosol. ATP maintenance requirement (EC 3.6.1.15, 3.6.1.3, 3.6.1.5), spontaneous (no gene).

Nitrate Reduction Pathway
- 5 H+ + Nitrite + 2 Ferredoxin (reduced form 4:2) => H2O + 2 Ferredoxin (oxidized form 4:2) + Hydroxylamine in the cytosol. Nitrite Reductase (hydroxylamine forming), no gene assigned.

ORN transport
- ATP [cytosol] + H2O [cytosol] + Ornithine [extracellular space] => ADP [cytosol] + H+ [cytosol] + Ornithine [cytosol] + Phosphate [cytosol]. Ornithine transport via ABC system (EC 3.6.3.21), encoded by bin_51_operams__3_102 or bin_51_operams__5_39.

Aromatic Acid Breakdown
- Phenylacetic acid [extracellular space] <=> Phenylacetic acid [periplasm]. Phenylacetic acid transport via outer membrane porin, encoded by bin_51_operams__4_104.

Nucleotides and nucleic acids
- ATP + 2-(Formamido)-N1-(5-phospho-D-ribosyl)acetamidine => ADP + 5-amino-1-(5-phospho-D-ribosyl)imidazole + H+ + Phosphate in the cytosol. Phosphoribosylaminoimidazole synthetase (EC 6.3.3.1), encoded by bin_51_operams__3_80.

Raffinose Metabolism
- H2O + Raffinose => D-Fructose + Melibiose in the cytosol. Raffinose hydrolyzing enzyme (EC 3.2.1.26), no gene assigned.

Pentose and glucuronate interconversions
- H+ [extracellular space] + Ribitol [extracellular space] => H+ [cytosol] + Ribitol [cytosol]. Ribitol transport in via proton symporter, no gene assigned.
- NAD+ + Ribitol <=> H+ + NADH + D-Ribulose in the cytosol. Ribitol dehydrogenase (EC 1.1.1.56), no gene assigned.

Secondary transporters
- H+ [extracellular space] + D-Sorbitol [extracellular space] => H+ [cytosol] + D-Sorbitol [cytosol]. D sorbitol transport in via proton symport, no gene assigned.

Glyoxylate and dicarboxylate metabolism
- Glyoxylate + L-Serine <=> Glycine + Hydroxypyruvate in the cytosol. Serine-glyoxilate aminotransferase (EC 2.6.1.45), no gene assigned.

Sulfur metabolism
- 5 H+ + 3 NADPH + Sulfite => 3 H2O + Hydrogen sulfide + 3 NADP+ in the cytosol. Sulfite reductase (NADPH2) (EC 1.8.1.2), no gene assigned.

Cofactor and Prosthetic Group Metabolism
- Hydrogen peroxide + Reduced thioredoxin => 2 H2O + Oxidized thioredoxin in the cytosol. Hydrogen peroxide reductase (thioredoxin) (EC 1.11.1.16), encoded by bin_51_operams__8_50 or bin_51_operams__9_14.

Aminosugar metabolism
- H2O + UDP-N-acetyl-D-glucosamine => N-Acetyl-D-mannosamine + H+ + UDP in the cytosol. UDP-N-acetyl-D-glucosamine 2-epimerase (Hydrolysis) (EC 5.1.3.7), encoded by bin_51_operams__1_11.

UREA CYCLE
- 2 H+ + H2O + Urea => CO2 + 2 Ammonium in the cytosol. Urease (EC 3.5.1.5), no gene assigned.